# Metabolic pathways - Stutzerimonas decontaminans (part 9 of 9)
KEGG pathway pstu01100
Organism: Stutzerimonas decontaminans (Prokaryotes > Bacteria > other Gammaproteobacteria > Stutzerimonas)
Projected from a reference pathway through KEGG orthologs, so not all of it need apply to this organism.

[Further reactions]
- R-S-Cysteinylglycine <=> S-Substituted L-cysteine. R-S-Cysteinylglycine + H2O <=> S-Substituted L-cysteine + Glycine (R04951, EC 3.4.11.1, 3.4.11.2). Catalysed by leucyl aminopeptidase: UIB01_05745; aminopeptidase N: pepN.
- Glutathione disulfide <=> Glutathione. 2 Glutathione + NADP+ <=> Glutathione disulfide + NADPH + H+ (R00115, EC 1.8.1.7). Catalysed by glutathione reductase (NADPH): UIB01_11400.
- Glutathione disulfide <=> Glutathione. Hydrogen peroxide + 2 Glutathione <=> Glutathione disulfide + 2 H2O (R00274, EC 1.11.1.9). Catalysed by glutathione peroxidase: UIB01_05105, UIB01_08355, UIB01_15255.
- L-Fucose <=> L-Fucono-1,5-lactone. L-Fucose + NAD+ <=> L-Fucono-1,5-lactone + NADH + H+ (R08926, EC 1.1.1.122). Catalysed by D-threo-aldose 1-dehydrogenase: UIB01_11960.
- Nitroalkane <=> Nitrite. Ethylnitronate + Oxygen + Reduced FMN <=> Acetaldehyde + Nitrite + FMN + H2O (R00025, EC 1.13.12.16). Catalysed by nitronate monooxygenase: UIB01_01905.
- Peptide <=> L-Proline. Peptide + H2O <=> L-Proline + Peptide (R00135, EC 3.4.11.5). Catalysed by proline iminopeptidase: UIB01_20015.
- 4-Hydroxy-2-oxoglutarate <=> Glyoxylate. 4-Hydroxy-2-oxoglutarate <=> Pyruvate + Glyoxylate (R00470, EC 4.1.3.42). Catalysed by 2-dehydro-3-deoxyphosphogluconate aldolase / (4S)-4-hydroxy-2-oxoglutarate aldolase: UIB01_10345, UIB01_17765.
- L-Asparagine <=> L-Aspartate. L-Asparagine + H2O <=> L-Aspartate + Ammonia (R00485, EC 3.5.1.1). Catalysed by L-asparaginase: UIB01_10135, UIB01_20830.
- Formamide <=> Ammonia. Formamide + H2O <=> Formate + Ammonia (R00524, EC 3.5.1.49). Catalysed by formamidase: UIB01_14635.
- L-Asparagine <=> L-Aspartate. ATP + L-Aspartate + L-Glutamine + H2O <=> AMP + Diphosphate + L-Asparagine + L-Glutamate (R00578, EC 6.3.5.4). Catalysed by asparagine synthase (glutamine-hydrolysing): UIB01_09560, UIB01_14910.
- ITP <=> IMP. ITP + H2O <=> IMP + Diphosphate (R00720, EC 3.6.1.66). Catalysed by XTP/dITP diphosphohydrolase: UIB01_01375, UIB01_14160; nucleoside triphosphate diphosphatase: UIB01_07695.
- ITP <=> IDP. ATP + IDP <=> ADP + ITP (R00722, EC 2.7.4.6). Catalysed by nucleoside-diphosphate kinase: UIB01_05865.
- Ethanol <=> Acetaldehyde. Ethanol + NADP+ <=> Acetaldehyde + NADPH + H+ (R00746, EC 1.1.1.2). Catalysed by alcohol dehydrogenase (NADP+): UIB01_05955.
- Ethanol <=> Acetaldehyde. Ethanol + NAD+ <=> Acetaldehyde + NADH + H+ (R00754, EC 1.1.1.1). Catalysed by S-(hydroxymethyl)glutathione dehydrogenase / alcohol dehydrogenase: UIB01_14240; alcohol dehydrogenase, propanol-preferring: UIB01_03815, UIB01_21940; alcohol / (R,R)-butanediol / aldehyde dehydrogenase: UIB01_02205.
- ADP-ribose <=> D-Ribose 5-phosphate. ADP-ribose + H2O <=> AMP + D-Ribose 5-phosphate (R01054, EC 3.6.1.13, 3.6.1.-). Catalysed by ADP-ribose diphosphatase: nudF (UIB01_02145); ADP compounds hydrolase: UIB01_20065.
- Butanal <=> Butanoyl-CoA. Butanal + CoA + NAD+ <=> Butanoyl-CoA + NADH + H+ (R01172, EC 1.2.1.10, 1.2.1.87). Catalysed by acetaldehyde/propanal dehydrogenase: UIB01_22745.
- O-Acetyl-L-homoserine <=> L-Homocysteine. O-Acetyl-L-homoserine + Hydrogen sulfide <=> L-Homocysteine + Acetate (R01287, EC 2.5.1.49). Catalysed by O-acetylhomoserine (thiol)-lyase: UIB01_18645.
- 2-Oxosuccinamate <=> Oxaloacetate. 2-Oxosuccinamate + H2O <=> Oxaloacetate + Ammonia (R00348, EC 3.5.1.3). Catalysed by omega-amidase: UIB01_05920.
- Acyl-[acyl-carrier protein] <=> trans-2,3-Dehydroacyl-[acyl-carrier protein]. Acyl-[acyl-carrier protein] + NADP+ <=> trans-2,3-Dehydroacyl-[acyl-carrier protein] + NADPH + H+ (R01404, EC 1.3.1.10). Catalysed by enoyl-[acyl-carrier protein] reductase I: UIB01_10670, UIB01_20525.
- 5-Methylcytosine <=> Thymine. 5-Methylcytosine + H2O <=> Thymine + Ammonia (R01411, EC 3.5.4.1). Catalysed by cytosine/creatinine deaminase: UIB01_03410.
- Cob(I)alamin <=> Cobamide coenzyme. ATP + Cob(I)alamin <=> Triphosphate + Cobamide coenzyme (R01492, EC 2.5.1.17). Catalysed by cob(I)alamin adenosyltransferase: UIB01_05295; cob(I)alamin adenosyltransferase: UIB01_15335.
- Deoxycytidine <=> dCMP. dCMP + H2O <=> Deoxycytidine + Orthophosphate (R01664, EC 3.1.3.5). Catalysed by 5'/3'-nucleotidase: UIB01_14210.
- Pyridoxal <=> Pyridoxamine. Pyridoxamine + H2O + Oxygen <=> Pyridoxal + Ammonia + Hydrogen peroxide (R01710, EC 1.4.3.5). Catalysed by pyridoxamine 5'-phosphate oxidase: UIB01_14425.
- Pyridoxal <=> Pyridoxine. Pyridoxine + Oxygen <=> Pyridoxal + Hydrogen peroxide (R01711, EC 1.4.3.5). Catalysed by pyridoxamine 5'-phosphate oxidase: UIB01_14425.
- (R)-S-Lactoylglutathione <=> (R)-Lactate. (R)-S-Lactoylglutathione + H2O <=> Glutathione + (R)-Lactate (R01736, EC 3.1.2.6). Catalysed by hydroxyacylglutathione hydrolase: UIB01_05065, UIB01_10710.
- 2-Keto-D-gluconic acid <=> D-Gluconic acid. D-Gluconic acid + FAD <=> 2-Keto-D-gluconic acid + FADH2 (R01741, EC 1.1.99.3). Catalysed by gluconate 2-dehydrogenase (acceptor) , cytochrome c subunit: UIB01_10060.
- O-Acetyl-L-homoserine <=> L-Homoserine. Acetyl-CoA + L-Homoserine <=> CoA + O-Acetyl-L-homoserine (R01776, EC 2.3.1.31). Catalysed by homoserine O-acetyltransferase/O-succinyltransferase: metX, UIB01_12020.
- O-Acetyl-L-homoserine <=> L-Homocysteine. O-Acetyl-L-homoserine + Thiosulfate + Thioredoxin + H+ <=> L-Homocysteine + Sulfite + Thioredoxin disulfide + Acetate (R02026). Catalysed by O-acetylhomoserine (thiol)-lyase: UIB01_18645.
- N-Methylhistamine <=> Methylimidazole acetaldehyde. N-Methylhistamine + H2O + Oxygen <=> Methylimidazole acetaldehyde + Ammonia + Hydrogen peroxide (R04674, EC 1.4.3.4). Catalysed by monoamine oxidase: UIB01_13995.
- (S)-Lactaldehyde <=> (S)-Lactate. (S)-Lactaldehyde + NAD+ + H2O <=> (S)-Lactate + NADH + H+ (R01446, EC 1.2.1.22). Catalysed by lactaldehyde dehydrogenase / glycolaldehyde dehydrogenase: UIB01_10100.
- Nicotinamide-beta-riboside <=> Nicotinamide D-ribonucleotide. Nicotinamide D-ribonucleotide + H2O <=> Nicotinamide-beta-riboside + Orthophosphate (R02323, EC 3.1.3.5). Catalysed by 5'/3'-nucleotidase: UIB01_14210.
- Nicotinamide D-ribonucleotide <=> NAD+. NAD+ + H2O <=> AMP + Nicotinamide D-ribonucleotide (R00103, EC 3.6.1.22, 3.6.1.9). Catalysed by NAD+ diphosphatase: UIB01_10745; nucleoside triphosphate diphosphatase: UIB01_07695.
- Nicotinamide D-ribonucleotide <=> NAD+. ATP + Nicotinamide D-ribonucleotide <=> Diphosphate + NAD+ (R00137, EC 2.7.7.18). Catalysed by nicotinate-nucleotide adenylyltransferase: UIB01_02300.
- Nicotinamide D-ribonucleotide <=> Nicotinate D-ribonucleotide. Nicotinamide D-ribonucleotide + H2O <=> Nicotinate D-ribonucleotide + Ammonia (R02322, EC 3.5.1.42). Catalysed by nicotinamide-nucleotide amidase: UIB01_11235, UIB01_14520.
- Deoxyuridine <=> dUMP. dUMP + H2O <=> Deoxyuridine + Orthophosphate (R02102, EC 3.1.3.5). Catalysed by 5'/3'-nucleotidase: UIB01_14210.
- Deoxyuridine <=> Uracil. Deoxyuridine + Orthophosphate <=> Uracil + 2-Deoxy-D-ribose 1-phosphate (R02484, EC 2.4.2.4). Catalysed by thymidine phosphorylase: UIB01_03710.
- (R)-Lactaldehyde <=> Methylglyoxal. (R)-Lactaldehyde + NAD+ <=> Methylglyoxal + NADH + H+ (R02527, EC 1.1.1.79). Catalysed by glyoxylate/hydroxypyruvate reductase: UIB01_14105.
- (R)-S-Lactoylglutathione <=> Methylglyoxal. (R)-S-Lactoylglutathione <=> Glutathione + Methylglyoxal (R02530, EC 4.4.1.5). Catalysed by lactoylglutathione lyase: UIB01_06595, UIB01_16130.
- beta-D-Fructose 6-phosphate <=> alpha-D-Glucose 6-phosphate. alpha-D-Glucose 6-phosphate <=> beta-D-Fructose 6-phosphate (R02740, EC 5.3.1.9). Catalysed by glucose-6-phosphate isomerase: UIB01_17015.
- 3-Oxoacyl-[acyl-carrier protein] <=> (3R)-3-Hydroxyacyl-[acyl-carrier protein]. (3R)-3-Hydroxyacyl-[acyl-carrier protein] + NADP+ <=> 3-Oxoacyl-[acyl-carrier protein] + NADPH + H+ (R02767, EC 1.1.1.100). Catalysed by 3-oxoacyl-[acyl-carrier protein] reductase: fabG, UIB01_11980.
- (3R)-3-Hydroxyacyl-[acyl-carrier protein] <=> trans-2,3-Dehydroacyl-[acyl-carrier protein]. (3R)-3-Hydroxyacyl-[acyl-carrier protein] <=> trans-2,3-Dehydroacyl-[acyl-carrier protein] + H2O (R10208, EC 4.2.1.59). Catalysed by 3-hydroxyacyl-[acyl-carrier protein] dehydratase / trans-2-decenoyl-[acyl-carrier protein] isomerase: UIB01_12550; 3-hydroxyacyl-[acyl-carrier-protein] dehydratase: UIB01_14315.
- UDP-N-acetylmuramoyl-L-alanine <=> UDP-N-acetylmuramoyl-L-alanyl-D-glutamate. ATP + UDP-N-acetylmuramoyl-L-alanine + D-Glutamate <=> ADP + Orthophosphate + UDP-N-acetylmuramoyl-L-alanyl-D-glutamate (R02783, EC 6.3.2.9). Catalysed by UDP-N-acetylmuramoylalanine--D-glutamate ligase: murD (UIB01_04870).
- UDP-N-acetylmuramoyl-L-alanyl-gamma-D-glutamyl-L-lysine <=> UDPMurNAc(oyl-L-Ala-D-gamma-Glu-L-Lys-D-Ala-D-Ala). ATP + UDP-N-acetylmuramoyl-L-alanyl-gamma-D-glutamyl-L-lysine + D-Alanyl-D-alanine <=> ADP + Orthophosphate + UDPMurNAc(oyl-L-Ala-D-gamma-Glu-L-Lys-D-Ala-D-Ala) (R04573, EC 6.3.2.10). Catalysed by UDP-N-acetylmuramoyl-tripeptide--D-alanyl-D-alanine ligase: UIB01_04860.
- UDPMurNAc(oyl-L-Ala-D-gamma-Glu-L-Lys-D-Ala-D-Ala) <=> MurAc(oyl-L-Ala-D-gamma-Glu-L-Lys-D-Ala-D-Ala)-diphospho-undecaprenol. UDPMurNAc(oyl-L-Ala-D-gamma-Glu-L-Lys-D-Ala-D-Ala) + di-trans,poly-cis-Undecaprenyl phosphate <=> UMP + MurAc(oyl-L-Ala-D-gamma-Glu-L-Lys-D-Ala-D-Ala)-diphospho-undecaprenol (R05629, EC 2.7.8.13). Catalysed by phospho-N-acetylmuramoyl-pentapeptide-transferase: UIB01_04865.
- MurAc(oyl-L-Ala-D-gamma-Glu-L-Lys-D-Ala-D-Ala)-diphospho-undecaprenol <=> Undecaprenyl-diphospho-N-acetylmuramoyl-(N-acetylglucosamine)-L-alanyl-gamma-D-glutamyl-L-lysyl-D-alanyl-D-alanine. MurAc(oyl-L-Ala-D-gamma-Glu-L-Lys-D-Ala-D-Ala)-diphospho-undecaprenol + UDP-N-acetyl-alpha-D-glucosamine <=> Undecaprenyl-diphospho-N-acetylmuramoyl-(N-acetylglucosamine)-L-alanyl-gamma-D-glutamyl-L-lysyl-D-alanyl-D-alanine + UDP (R05662, EC 2.4.1.227). Catalysed by UDP-N-acetylglucosamine--N-acetylmuramyl-(pentapeptide) pyrophosphoryl-undecaprenol N-acetylglucosamine transferase: murG.
- XTP <=> Xanthosine 5'-phosphate. XTP + H2O <=> Xanthosine 5'-phosphate + Diphosphate (R02720, EC 3.6.1.66). Catalysed by XTP/dITP diphosphohydrolase: UIB01_01375, UIB01_14160.
- 5-Hydroxyindoleacetaldehyde <=> Serotonin. Serotonin + H2O + Oxygen <=> 5-Hydroxyindoleacetaldehyde + Ammonia + Hydrogen peroxide (R02908, EC 1.4.3.4). Catalysed by monoamine oxidase: UIB01_13995.
- Pantetheine <=> Pantetheine 4'-phosphate. ATP + Pantetheine <=> ADP + Pantetheine 4'-phosphate (R02971, EC 2.7.1.33). Catalysed by type III pantothenate kinase: UIB01_18340.
- Reduced coenzyme F420 <=> Coenzyme F420. Coenzyme F420 + Hydrogen <=> Reduced coenzyme F420 (R03025, EC 1.12.98.1). Catalysed by coenzyme F420 hydrogenase subunit beta: UIB01_08725.
- UDP-N-acetylmuramoyl-L-alanine <=> UDP-N-acetylmuramate. ATP + UDP-N-acetylmuramate + L-Alanine <=> ADP + Orthophosphate + UDP-N-acetylmuramoyl-L-alanine (R03193, EC 6.3.2.8). Catalysed by UDP-N-acetylmuramate--alanine ligase: murC (UIB01_04885).
- 2-Carboxy-2,5-dihydro-5-oxofuran-2-acetate <=> 2-Oxo-2,3-dihydrofuran-5-acetate. 2-Carboxy-2,5-dihydro-5-oxofuran-2-acetate <=> 2-Oxo-2,3-dihydrofuran-5-acetate + CO2 (R03470, EC 4.1.1.44). Catalysed by 4-carboxymuconolactone decarboxylase: UIB01_04125, UIB01_06505.
- 3'-AMP <=> Adenosine. 3'-AMP + H2O <=> Adenosine + Orthophosphate (R01562, EC 3.1.3.6). Catalysed by 5'/3'-nucleotidase: UIB01_14210.
- 3'-UMP <=> Uridine. 3'-UMP + H2O <=> Uridine + Orthophosphate (R01877, EC 3.1.3.6). Catalysed by 5'/3'-nucleotidase: UIB01_14210.
- Cyanate <=> Carbamate. Cyanate + H+ + HCO3- <=> CO2 + Carbamate (R03546, EC 4.2.1.104). Catalysed by cyanate lyase: UIB01_03430.
- Carbamate <=> Carbamoyl phosphate. ATP + Carbamate <=> ADP + Carbamoyl phosphate (R01395, EC 2.7.2.2, 6.3.5.5). Catalysed by carbamate kinase: UIB01_01340, UIB01_20600; carbamoyl-phosphate synthase large subunit: carB; carbamoyl-phosphate synthase small subunit: UIB01_17140.
- Hydrogen selenide <=> Selenophosphoric acid. ATP + Hydrogen selenide + H2O <=> AMP + Selenophosphoric acid + Orthophosphate (R03595, EC 2.7.9.3). Catalysed by selenide, water dikinase: UIB01_12500.
- Selenophosphoric acid <=> L-Selenocysteinyl-tRNA(Sec). L-Seryl-tRNA(Sec) + Selenophosphoric acid <=> L-Selenocysteinyl-tRNA(Sec) + Orthophosphate (R08219, EC 2.9.1.1). Catalysed by L-seryl-tRNA(Ser) seleniumtransferase: UIB01_20985.
- Glutaminyl-tRNA <=> L-Glutamine. ATP + L-Glutamine + tRNA(Gln) <=> AMP + Diphosphate + Glutaminyl-tRNA (R03652, EC 6.1.1.18). Catalysed by glutaminyl-tRNA synthetase: UIB01_11710.
- Aminoacetone <=> Methylglyoxal. Aminoacetone + H2O + Oxygen <=> Methylglyoxal + Ammonia + Hydrogen peroxide (R02529, EC 1.4.3.4). Catalysed by monoamine oxidase: UIB01_13995.
- Phylloquinone <=> Phylloquinol. Phylloquinone + NADH + H+ <=> Phylloquinol + NAD+ (R03816, EC 1.6.5.2). Catalysed by NAD(P)H dehydrogenase (quinone): UIB01_13885; NAD(P)H dehydrogenase (quinone): UIB01_06830, UIB01_07430, UIB01_13020.
- Glutaminyl-tRNA <=> L-Glutamyl-tRNA(Gln). Glutaminyl-tRNA + L-Glutamate + Orthophosphate + ADP <=> L-Glutamyl-tRNA(Gln) + L-Glutamine + ATP + H2O (R03905, EC 6.3.5.7). Catalysed by aspartyl-tRNA(Asn)/glutamyl-tRNA(Gln) amidotransferase subunit A: UIB01_04545; aspartyl-tRNA(Asn)/glutamyl-tRNA(Gln) amidotransferase subunit B: gatB (UIB01_04540); aspartyl-tRNA(Asn)/glutamyl-tRNA(Gln) amidotransferase subunit C: UIB01_04550.
- 3'-CMP <=> Cytidine. 3'-CMP + H2O <=> Cytidine + Orthophosphate (R02370, EC 3.1.3.6). Catalysed by 5'/3'-nucleotidase: UIB01_14210.
- 2-Hydroxyglutarate <=> 2-Hydroxyglutaryl-CoA. Acetyl-CoA + 2-Hydroxyglutarate <=> Acetate + 2-Hydroxyglutaryl-CoA (R04000, EC 2.8.3.12). Catalysed by glutaconate CoA-transferase, subunit A: UIB01_15895; glutaconate CoA-transferase, subunit B: UIB01_15890.
- 3-Hydroxyisovaleryl-CoA <=> 3-Methylcrotonyl-CoA. 3-Hydroxyisovaleryl-CoA <=> 3-Methylcrotonyl-CoA + H2O (R04137, EC 4.2.1.17). Catalysed by enoyl-CoA hydratase: UIB01_12385; 3-hydroxyacyl-CoA dehydrogenase / enoyl-CoA hydratase / 3-hydroxybutyryl-CoA epimerase / enoyl-CoA isomerase: fadB.
- (2S,3S)-3-Hydroxy-2-methylbutanoyl-CoA <=> 2-Methylacetoacetyl-CoA. (2S,3S)-3-Hydroxy-2-methylbutanoyl-CoA + NAD+ <=> 2-Methylacetoacetyl-CoA + NADH + H+ (R04203, EC 1.1.1.35). Catalysed by 3-hydroxyacyl-CoA dehydrogenase / enoyl-CoA hydratase / 3-hydroxybutyryl-CoA epimerase / enoyl-CoA isomerase: fadB.
- (2S,3S)-3-Hydroxy-2-methylbutanoyl-CoA <=> 2-Methylbut-2-enoyl-CoA. (2S,3S)-3-Hydroxy-2-methylbutanoyl-CoA <=> 2-Methylbut-2-enoyl-CoA + H2O (R04204, EC 4.2.1.17). Catalysed by enoyl-CoA hydratase: UIB01_12385; 3-hydroxyacyl-CoA dehydrogenase / enoyl-CoA hydratase / 3-hydroxybutyryl-CoA epimerase / enoyl-CoA isomerase: fadB.
- 2-Methylbut-2-enoyl-CoA <=> (S)-2-Methylbutanoyl-CoA. (S)-2-Methylbutanoyl-CoA + Acceptor <=> 2-Methylbut-2-enoyl-CoA + Reduced acceptor (R03172, EC 1.3.8.1, 1.3.8.7). Catalysed by butyryl-CoA dehydrogenase: UIB01_12420; acyl-CoA dehydrogenase: UIB01_03500, UIB01_11005, UIB01_13500.
- 5-Hydroxykynurenamine <=> 4,6-Dihydroxyquinoline. 5-Hydroxykynurenamine + H2O + Oxygen <=> 4,6-Dihydroxyquinoline + Ammonia + Hydrogen peroxide + H2O (R04908, EC 1.4.3.4). Catalysed by monoamine oxidase: UIB01_13995.
- Selenohomocysteine <=> L-Selenomethionine. Selenohomocysteine + 5-Methyltetrahydropteroyltri-L-glutamate <=> L-Selenomethionine + Tetrahydropteroyltri-L-glutamate (R09365, EC 2.1.1.13, 2.1.1.14). Catalysed by 5-methyltetrahydrofolate--homocysteine methyltransferase: UIB01_10875; 5-methyltetrahydropteroyltriglutamate--homocysteine methyltransferase: UIB01_06695.
- L-Selenomethionine <=> Selenomethionyl-tRNA(Met). ATP + L-Selenomethionine + tRNA(Met) <=> AMP + Diphosphate + Selenomethionyl-tRNA(Met) (R04773, EC 6.1.1.10). Catalysed by methionyl-tRNA synthetase: metG (UIB01_15500).
- Guanosine 3'-phosphate <=> Guanosine. Guanosine 3'-phosphate + H2O <=> Guanosine + Orthophosphate (R02148, EC 3.1.3.6). Catalysed by 5'/3'-nucleotidase: UIB01_14210.
- Ethanol <=> Acetaldehyde. Ethanol + 2 Ferricytochrome c <=> 2 Ferrocytochrome c + Acetaldehyde + 2 H+ (R05198, EC 1.1.2.8). Catalysed by alcohol dehydrogenase (cytochrome c): UIB01_10620, UIB01_10650.
- trans-3-Chloroallyl aldehyde <=> trans-3-Chloro-2-propene-1-ol. trans-3-Chloro-2-propene-1-ol + NAD+ <=> trans-3-Chloroallyl aldehyde + NADH + H+ (R05233, EC 1.1.1.1). Catalysed by S-(hydroxymethyl)glutathione dehydrogenase / alcohol dehydrogenase: UIB01_14240; alcohol dehydrogenase, propanol-preferring: UIB01_03815, UIB01_21940.
- cis-3-Chloroallyl aldehyde <=> cis-3-Chloro-2-propene-1-ol. cis-3-Chloro-2-propene-1-ol + NAD+ <=> cis-3-Chloroallyl aldehyde + NADH + H+ (R05234, EC 1.1.1.1). Catalysed by S-(hydroxymethyl)glutathione dehydrogenase / alcohol dehydrogenase: UIB01_14240; alcohol dehydrogenase, propanol-preferring: UIB01_03815, UIB01_21940.
- Chloroacetaldehyde <=> 2-Chloroethanol. 2-Chloroethanol + 2 Ferricytochrome c <=> Chloroacetaldehyde + 2 Ferrocytochrome c + 2 H+ (R05285, EC 1.1.2.8). Catalysed by alcohol dehydrogenase (cytochrome c): UIB01_10620, UIB01_10650.
- Fluorene <=> Fluoren-9-ol. Fluorene + Oxygen + NADH + H+ <=> Fluoren-9-ol + NAD+ + H2O (R05422, EC 1.14.12.12). Catalysed by naphthalene 1,2-dioxygenase ferredoxin component: UIB01_22620; naphthalene 1,2-dioxygenase subunit alpha: UIB01_22625; naphthalene 1,2-dioxygenase subunit beta: UIB01_22630; naphthalene 1,2-dioxygenase ferredoxin reductase component: UIB01_22615.
- 4-Chlorocatechol <=> 5-Chloro-2-hydroxymuconic semialdehyde. 4-Chlorocatechol + Oxygen <=> 5-Chloro-2-hydroxymuconic semialdehyde (R05406, EC 1.13.11.2). Catalysed by catechol 2,3-dioxygenase: UIB01_22725.
- Biuret <=> Urea-1-carboxylate. Biuret + H2O <=> Urea-1-carboxylate + Ammonia (R05563, EC 3.5.1.84). Catalysed by biuret amidohydrolase: UIB01_11995.
- L-Allothreonine <=> Glycine. L-Allothreonine <=> Glycine + Acetaldehyde (R06171, EC 4.1.2.48). Catalysed by threonine aldolase: UIB01_13030, UIB01_15215.
- Anthracene <=> Anthracene-cis-1,2-dihydrodiol. Anthracene + Oxygen + NADH + H+ <=> Anthracene-cis-1,2-dihydrodiol + NAD+ (R07704, EC 1.14.12.12). Catalysed by naphthalene 1,2-dioxygenase ferredoxin component: UIB01_22620; naphthalene 1,2-dioxygenase subunit alpha: UIB01_22625; naphthalene 1,2-dioxygenase subunit beta: UIB01_22630; naphthalene 1,2-dioxygenase ferredoxin reductase component: UIB01_22615.
- Anthracene-cis-1,2-dihydrodiol <=> 1,2-Anthracenediol. Anthracene-cis-1,2-dihydrodiol + NAD+ <=> 1,2-Anthracenediol + NADH + H+ (R07705, EC 1.3.1.29). Catalysed by cis-1,2-dihydro-1,2-dihydroxynaphthalene/dibenzothiophene dihydrodiol dehydrogenase: UIB01_22635.
- 2-Fluorobenzoate <=> 2-Fluorocyclohexadiene-cis,cis-1,2-diol-1-carboxylate. 2-Fluorobenzoate + NADH + H+ + Oxygen <=> 2-Fluorocyclohexadiene-cis,cis-1,2-diol-1-carboxylate + NAD+ (R08100, EC 1.14.12.10). Catalysed by benzoate/toluate 1,2-dioxygenase subunit alpha: UIB01_13645; benzoate/toluate 1,2-dioxygenase subunit beta: UIB01_13640; benzoate/toluate 1,2-dioxygenase reductase component: UIB01_13635.
- 3-Fluorobenzoate <=> 5-Fluorocyclohexadiene-cis,cis-1,2-diol-1-carboxylate. 3-Fluorobenzoate + NADH + H+ + Oxygen <=> 5-Fluorocyclohexadiene-cis,cis-1,2-diol-1-carboxylate + NAD+ (R08109, EC 1.14.12.10). Catalysed by benzoate/toluate 1,2-dioxygenase subunit alpha: UIB01_13645; benzoate/toluate 1,2-dioxygenase subunit beta: UIB01_13640; benzoate/toluate 1,2-dioxygenase reductase component: UIB01_13635.
- 5-Fluorocyclohexadiene-cis,cis-1,2-diol-1-carboxylate <=> 4-Fluorocatechol. 5-Fluorocyclohexadiene-cis,cis-1,2-diol-1-carboxylate + NAD+ <=> 4-Fluorocatechol + NADH + CO2 + H+ (R08112, EC 1.3.1.25). Catalysed by dihydroxycyclohexadiene carboxylate dehydrogenase: benD.
- 4-Fluorocatechol <=> 3-Fluoro-cis,cis-muconate. 4-Fluorocatechol + Oxygen <=> 3-Fluoro-cis,cis-muconate (R08115, EC 1.13.11.1). Catalysed by catechol 1,2-dioxygenase: UIB01_13610.
- 3-Fluoro-cis,cis-muconate <=> 4-Fluoromuconolactone (R08116, EC 5.5.1.1). Catalysed by muconate cycloisomerase: UIB01_13620.
- 4-Fluorobenzoate <=> 4-Fluorocyclohexadiene-cis,cis-1,2-diol-1-carboxylate. 4-Fluorobenzoate + NADH + H+ + Oxygen <=> 4-Fluorocyclohexadiene-cis,cis-1,2-diol-1-carboxylate + NAD+ (R08110, EC 1.14.12.10). Catalysed by benzoate/toluate 1,2-dioxygenase subunit alpha: UIB01_13645; benzoate/toluate 1,2-dioxygenase subunit beta: UIB01_13640; benzoate/toluate 1,2-dioxygenase reductase component: UIB01_13635.
- 4-Fluorocyclohexadiene-cis,cis-1,2-diol-1-carboxylate <=> 4-Fluorocatechol. 4-Fluorocyclohexadiene-cis,cis-1,2-diol-1-carboxylate + NAD+ <=> 4-Fluorocatechol + NADH + CO2 + H+ (R08113, EC 1.3.1.25). Catalysed by dihydroxycyclohexadiene carboxylate dehydrogenase: benD.
- Linamarin <=> Acetone cyanohydrin. Linamarin + H2O <=> Acetone cyanohydrin + beta-D-Glucose (R10040, EC 3.2.1.21). Catalysed by beta-glucosidase: UIB01_07405.
- (S)-2-Aminobutanoate <=> 2-Oxobutanoate. (S)-2-Aminobutanoate + 2-Oxoglutarate <=> 2-Oxobutanoate + L-Glutamate (R10991, EC 2.6.1.42). Catalysed by branched-chain amino acid aminotransferase: UIB01_02000.
- (S)-2-Aminobutanoate <=> gamma-L-Glutamyl-L-2-aminobutyrate. ATP + L-Glutamate + (S)-2-Aminobutanoate <=> ADP + Orthophosphate + gamma-L-Glutamyl-L-2-aminobutyrate (R10993, EC 6.3.2.2). Catalysed by glutamate---cysteine ligase: UIB01_20360.
- gamma-L-Glutamyl-L-2-aminobutyrate <=> Ophthalmate. ATP + gamma-L-Glutamyl-L-2-aminobutyrate + Glycine <=> ADP + Orthophosphate + Ophthalmate (R10994, EC 6.3.2.3). Catalysed by glutathione synthase: UIB01_01470.
- H. pylori KDO2-lipid IVA <=> Stearoyl-KDO2-lipid IVA. Octadecanoyl-[acyl-carrier protein] + H. pylori KDO2-lipid IVA <=> Stearoyl-KDO2-lipid IVA + Acyl-carrier protein (R12193, EC 2.3.1.-). Catalysed by Kdo2-lipid IVA lauroyltransferase/acyltransferase: UIB01_00060, UIB01_14985.
- Acyl-[acyl-carrier protein] <=> Acyl phosphate. Acyl-[acyl-carrier protein] + Orthophosphate <=> Acyl phosphate + Acyl-carrier protein (R12240, EC 2.3.1.274). Catalysed by phosphate acyltransferase: UIB01_07920.
- Daidzin <=> Daidzein. Daidzin + H2O <=> Daidzein + beta-D-Glucose (R13051, EC 3.2.1.21). Catalysed by beta-glucosidase: UIB01_07405.
- Acyl-[acyl-carrier protein] + Malonyl-[acyl-carrier protein] <=> 3-Oxoacyl-[acyl-carrier protein] + CO2 + Acyl-carrier protein (R02768, EC 2.3.1.179, 2.3.1.41). Catalysed by 3-oxoacyl-[acyl-carrier-protein] synthase I: UIB01_12555, UIB01_18725; 3-oxoacyl-[acyl-carrier-protein] synthase II: UIB01_07940, UIB01_18740.

[Other genes on the map]
- UIB01_03560: cbb3-type cytochrome c oxidase subunit I [K00404; EC 7.1.1.9]
- UIB01_12805: cbb3-type cytochrome c oxidase subunit I [K00404; EC 7.1.1.9]
- UIB01_12825: cbb3-type cytochrome c oxidase subunit I [K00404; EC 7.1.1.9]
- UIB01_12810: cbb3-type cytochrome c oxidase subunit II [K00405]
- UIB01_12830: cbb3-type cytochrome c oxidase subunit II [K00405]
- UIB01_12815: cytochrome Cbb3 [K00406]
- UIB01_12840: cytochrome Cbb3 [K00406]
- UIB01_12835: cytochrome oxidase [K00407]
- UIB01_04785: ubiquinol-cytochrome C reductase [K00411; EC 7.1.1.8]
- UIB01_04790: cytochrome B [K00412]
- UIB01_04795: cytochrome C [K00413]
- UIB01_15390: membrane protein [K00424; EC 7.1.1.7]
- UIB01_21855: aminotransferase [K00507; EC 1.14.19.1]
- UIB01_22155: ATP synthase F0F1 subunit A [K02108]
- UIB01_22145: ATP F0F1 synthase subunit B [K02109]
- UIB01_22150: ATP synthase subunit C [K02110]
- UIB01_22135: ATP F0F1 synthase subunit alpha [K02111; EC 7.1.2.2, 7.2.2.1]
- UIB01_22125: ATP synthase F0F1 subunit beta [K02112; EC 7.1.2.2, 7.2.2.1]
- UIB01_22140: ATP synthase F0F1 subunit delta [K02113]
- UIB01_22120: ATP synthase F0F1 subunit epsilon [K02114]
- UIB01_22130: ATP F0F1 synthase subunit gamma [K02115]
- UIB01_21995: cysteine synthase [K02258]
- UIB01_21990: cytochrome oxidase subunit I [K02274; EC 7.1.1.9]
- UIB01_12760: cytochrome B561 [K02275; EC 7.1.1.9]
- UIB01_21985: cytochrome B559 subunit alpha [K02275; EC 7.1.1.9]
- UIB01_22000: MFS transporter [K02276; EC 7.1.1.9]
- UIB01_02010: ADP-heptose--LPS heptosyltransferase [K02841; EC 2.4.99.23]
- UIB01_02005: ADP-heptose--LPS heptosyltransferase [K02843; EC 2.4.99.24]
- UIB01_02015: glucosyltransferase I RfaG [K02844; EC 2.4.1.-]
- UIB01_02020: heptose kinase [K02848; EC 2.7.1.235]
- UIB01_04850: cell division protein [K03587; EC 3.4.16.4]
- mtgA (UIB01_01310): peptidoglycan transglycosylase [K03814; EC 2.4.99.28]
- UIB01_03045: NADH dehydrogenase [K03885; EC 1.6.5.9]
- UIB01_16820: penicillin-binding protein [K05365; EC 2.4.99.28, 3.4.16.4]
- UIB01_18820: peptidase [K05366; EC 2.4.99.28, 3.4.16.4]
- UIB01_02315: penicillin-binding protein 2 [K05515; EC 3.4.16.4]
- UIB01_02335: D-alanyl-D-alanine carboxypeptidase [K07258; EC 3.4.16.4]
- UIB01_09290: D-alanyl-D-alanine carboxypeptidase [K07259; EC 3.4.16.4, 3.4.21.-]
- UIB01_01060: chemotaxis protein [K08738]
- UIB01_03610: cytochrome C biogenesis protein CcsA [K08738]
- UIB01_12765: cytochrome B561 [K15408; EC 7.1.1.9]
- UIB01_03700: lipid carrier protein [K24843]
- UIB01_19595: 5-carboxymethyl-2-hydroxymuconate delta-isomerase [K29029; EC 5.3.2.2]

[Modules complete in this genome]
- Valine/isoleucine biosynthesis, pyruvate => valine / 2-oxobutanoate => isoleucine (M00019)
- Serine biosynthesis, glycerate-3P => serine (M00020)
- Cysteine biosynthesis, serine => cysteine (M00021)
- Shikimate pathway, phosphoenolpyruvate + erythrose-4P => chorismate (M00022)
- Tryptophan biosynthesis, chorismate => tryptophan (M00023)
- Phenylalanine biosynthesis, chorismate => phenylpyruvate => phenylalanine (M00024)
- Riboflavin biosynthesis, plants and bacteria, GTP => riboflavin/FMN/FAD (M00125)
- Tetrahydrofolate biosynthesis, GTP => THF (M00126)
- C10-C20 isoprenoid biosynthesis, bacteria (M00364)
- Histidine biosynthesis, PRPP => histidine (M00026)
- De novo purine biosynthesis, PRPP + glutamine => IMP (M00048)
- Adenine ribonucleotide biosynthesis, IMP => ADP,ATP (M00049)
- Guanine ribonucleotide biosynthesis, IMP => GDP,GTP (M00050)
- Pyrimidine ribonucleotide biosynthesis, UMP => UDP/UTP,CDP/CTP (M00052)
- Cytochrome c oxidase, cbb3-type (M00156)
- Ectoine biosynthesis, aspartate => ectoine (M00033)
- Deoxyribonucleotide biosynthesis, ADP/GDP/CDP/UDP => dATP/dGTP/dCTP/dUTP (M00053)
- Tyrosine biosynthesis, chorismate => arogenate => tyrosine (M00040)
- beta-Oxidation, acyl-CoA synthesis (M00086)
- CMP-KDO biosynthesis, ribulose-5P => CMP-KDO (M00063)
- Cytochrome bd ubiquinol oxidase (M00153)
- Tyrosine degradation, tyrosine => homogentisate (M00044)
- Succinate dehydrogenase, prokaryotes (M00149)
- Citrate cycle, first carbon oxidation, oxaloacetate => 2-oxoglutarate (M00010)
- Citrate cycle, second carbon oxidation, 2-oxoglutarate => oxaloacetate (M00011)
- Glycolysis, core module involving three-carbon compounds (M00002)
- Gluconeogenesis, oxaloacetate => fructose-6P (M00003)
- PRPP biosynthesis, ribose-5P => PRPP (M00005)
- Glycolysis (Embden-Meyerhof pathway), glucose => pyruvate (M00001)
- NAD biosynthesis, aspartate => quinolinate => NAD (M00115)
- Ubiquinone biosynthesis, prokaryotes, chorismate (+ polyprenyl-PP) => ubiquinol (M00117)
- Glutathione biosynthesis, glutamate => glutathione (M00118)
- Pantothenate biosynthesis, valine/L-aspartate => pantothenate (M00119)
- Pentose phosphate pathway, non-oxidative phase, fructose-6P => ribose-5P (M00007)
- Entner-Doudoroff pathway, glucose-6P => glyceraldehyde-3P + pyruvate (M00008)
- Citrate cycle (TCA cycle, Krebs cycle) (M00009)
- Proline biosynthesis, glutamate => proline (M00015)
- Lysine biosynthesis, succinyl-DAP pathway, aspartate => lysine (M00016)
- Threonine biosynthesis, aspartate => homoserine => threonine (M00018)
- Coenzyme A biosynthesis, pantothenate => CoA (M00120)
- Heme biosynthesis, plants and bacteria, glutamate => heme (M00121)
- Cobalamin biosynthesis, cobyrinate a,c-diamide => cobalamin (M00122)
- Pyridoxal phosphate biosynthesis, erythrose-4P => pyridoxal-P (M00124)
- C5 isoprenoid biosynthesis, non-mevalonate pathway (M00096)
- Lycopene biosynthesis, geranylgeranyl-PP => lycopene (M00097)
- Assimilatory sulfate reduction, sulfate => H2S (M00176)
- Denitrification, nitrate => nitrogen (M00529)
- Naphthalene degradation, naphthalene => salicylate (M00534)
- Cytochrome bc1 complex respiratory unit (M00151)
- Cytochrome c oxidase, prokaryotes (M00155)
- UDP-Glc biosynthesis, Glc => UDP-Glc (M00549)
- Betaine biosynthesis, choline => betaine (M00555)
- Glycine cleavage system (M00621)
- Dissimilatory nitrate reduction, nitrate => ammonia (M00530)
- Benzoate degradation, benzoate => catechol / methylbenzoate => methylcatechol (M00551)
- Catechol ortho-cleavage, catechol => 3-oxoadipate (M00568)
- Isoleucine biosynthesis, threonine => 2-oxobutanoate => isoleucine (M00570)
- Pimeloyl-ACP biosynthesis, BioC-BioH pathway, malonyl-ACP => pimeloyl-ACP (M00572)
- Catechol meta-cleavage, catechol => acetyl-CoA / 4-methylcatechol => propanoyl-CoA (M00569)
- F-type ATPase, prokaryotes and chloroplasts (M00157)
- Phosphate acetyltransferase-acetate kinase pathway, acetyl-CoA => acetate (M00579)
- Leucine biosynthesis, 2-oxoisovalerate => 2-oxoisocaproate (M00432)
- Fatty acid biosynthesis, elongation (M00083)
- Pyruvate oxidation, pyruvate => acetyl-CoA (M00307)
- beta-Oxidation (M00087)
- Phosphatidylethanolamine (PE) biosynthesis, PA => PS => PE (M00093)
- Arginine biosynthesis, ornithine => arginine (M00844)
- Siroheme biosynthesis, glutamyl-tRNA => siroheme (M00846)
- dTDP-L-Rha biosynthesis, Glc-1P => dTDP-L-Rha (M00793)
- Lipoic acid biosynthesis, plants and bacteria, octanoyl-ACP => dihydrolipoyl-E2/H (M00881)
- Molybdenum cofactor biosynthesis, GTP => molybdenum cofactor (M00880)
- Pyrimidine deoxyribonucleotide biosynthesis, UDP => dTTP (M00938)
- Pyrimidine degradation, uracil => 3-hydroxypropanoate (M00939)
- Proline degradation, proline => glutamate (M00970)
- Guanine ribonucleotide degradation, GMP => Urate (M00959)
- UDP-GlcNAc biosynthesis, prokaryotes, Fru-6P => UDP-GlcNAc (M00909)
- Adenine ribonucleotide degradation, AMP => Urate (M00958)
- Ubiquinone biosynthesis, O2-independent, prokaryotes, chorismate (+ polyprenyl-PP) => ubiquinol (M00989)
- UDP-MurNAc biosynthesis, Fru-6P => UDP-MurNAc (M00995)
- Deferoxamine biosynthesis, lysine => deferoxamine E/B (M01053)
- UDP-GalNAcA biosynthesis, UDP-GlcNAc => UDP-GalNAcA (M01036)
- UDP-GlcA/GalA biosynthesis, UDP-Glc => UDP-GlcA => UDP-GalA (M00999)
- UDP-MurNAc biosynthesis, anhMurNAc => UDP-MurNAc (M00996)
- UDP-Galf biosynthesis, UDP-Glc => UDP-Galf (M01004)
- Zeaxanthin biosynthesis, lycopene => beta-carotene => zeaxanthin (M01045)
- Methylcitrate cycle (M00982)
- GDP-Man biosynthesis, Fru-6P => GDP-Man (M01000)
